One subsystem of Generated by homology with MetaCyc database (JunGeng/Microbiota-D3), a genome-scale metabolic model of Bacteroides xylanisolvens: 3 reactions and 4 genes.

reaction | equation | compartment | EC | gene rule | PMID
dihydrolipoamide dehydrogenase;dihydrolipoyl dehydrogenase;lipoamide acyltransferase N6-(dihydrolipoyl)lysine:NAD+ oxidoreductase | BCAA-dehydrogenase-DH-lipoyl + NAD+ ⇌ BCAA-dehydrogenase-lipoyl + NADH + H+ | system | 1.8.1.4 | WP_117683696.1 or WP_118195964.1 | 13767908, 13471525, 16746974, 10966480
2-keto-isovalerate dehydrogenase component;3-methyl-2-oxobutanoate dehydrogenase | 3-methyl-2-oxobutanoate + BCAA-dehydrogenase-lipoyl + H+ ⇌ BCAA-dehydrogenase-2MP-DH-lipoyl + CO2 | system | 1.2.4.4 | WP_049703046.1 | -
lipoamide acyltransferase;dihydrolipoyllysine-residue (2-methylpropanoyl)transferase | BCAA-dehydrogenase-DH-lipoyl + isobutanoyl-CoA ⇌ BCAA-dehydrogenase-2MP-DH-lipoyl + coenzyme A | system | 2.3.1.168 | WP_141409111.1 | -

Subsystem: 2-oxoisovalerate decarboxylation to isobutanoyl-CoA